AGORA2 Bacteroides ovatus SD CMC 3f: Lipopolysaccharide biosynthesis
Organism: Bacteroides ovatus SD CMC 3f
30 reactions and 15 genes.

1. 3-deoxy-D-manno-octulosonic-acid 8-phosphate synthease, reversible (KDOPSr), EC 2.5.1.55
   D-Arabinose 5-phosphate + H2O + Phosphoenolpyruvate ⇌ 3-Deoxy-D-manno-octulosonate 8-phosphate + phosphate  (cytosol)
   Genes: 702443.3.peg.2387

2. 3-deoxy-manno-octulosonate-8-phosphatase (KDOPP), EC 3.1.3.45
   H2O + 3-Deoxy-D-manno-octulosonate 8-phosphate → 3-Deoxy-D-manno-2-octulosonate + phosphate  (cytosol)
   Genes: 702443.3.peg.4146

3. 3-deoxy-manno-octulosonate cytidylyltransferase (KDOCT2), EC 2.7.7.38
   CTP + 3-Deoxy-D-manno-2-octulosonate → CMP-3-deoxy-D-manno-octulosonate + Diphosphate  (cytosol)
   Genes: 702443.3.peg.1282

4. 3-deoxy-D-manno-octulosonic acid transferase (CDOSKT), EC 2.4.99.13
   CMP-3-deoxy-D-manno-octulosonate + KDO-lipid IV(A) ⇌ CMP + H+ + KDO(2)-lipid IV(A)  (cytosol)
   Genes: 702443.3.peg.3524 and 702443.3.peg.3525

5. Endotoxin Synthesis (lauroyl transferase) (EDTXS1), EC 2.3.1.-
   Dodecanoyl-ACP (n-C12:0ACP) + KDO(2)-lipid IV(A) → acyl carrier protein + KDO(2)-lipid IV(A) with laurate  (cytosol)
   Genes: 702443.3.peg.335

6. Endotoxin Synthesis (myristoyl transferase) (EDTXS2), EC 2.3.1.-
   KDO(2)-lipid IV(A) with laurate + Myristoyl-ACP (n-C14:0ACP) → acyl carrier protein + KDO(2)-lipid (A)  (cytosol)

7. heptosyltransferase I (LPS core synthesis) (HEPT1), EC 2.4.1.-
   ADP-L-glycero-D-manno-heptose + KDO(2)-lipid (A) → ADP + H+ + heptosyl-kdo2-lipidA  (cytosol)

8. heptosyltransferase II (LPS core synthesis) (HEPT2), EC 2.4.1.-
   ADP-L-glycero-D-manno-heptose + heptosyl-kdo2-lipidA → ADP + H+ + heptosyl-heptosyl-kdo2-lipidA  (cytosol)

9. LPS heptose kinase I (LPS core synthesis) (HEPK1), EC 2.7.1.166
   ATP + heptosyl-heptosyl-kdo2-lipidA → ADP + H+ + phospho-heptosyl-heptosyl-kdo2-lipidA  (cytosol)

10. heptosyltransferase III (LPS core synthesis) (HEPT3), EC 2.4.1.-
   ADP-L-glycero-D-manno-heptose + phospho-heptosyl-heptosyl-kdo2-lipidA → ADP + H+ + heptosyl-phospho-heptosyl-heptosyl-kdo2-lipidA  (cytosol)

11. LPS heptose kinase II (LPS core synthesis) (HEPK2), EC 2.7.1.167
   ATP + heptosyl-phospho-heptosyl-heptosyl-kdo2-lipidA → ADP + H+ + phospho-heptosyl-phospho-heptosyl-heptosyl-kdo2-lipidA  (cytosol)

12. 3-deoxy-D-manno-octulosonic acid transferase III (LPS core biosynthesis) (MOAT3C), EC 2.4.99.12
   CMP-3-deoxy-D-manno-octulosonate + phospho-heptosyl-phospho-heptosyl-heptosyl-kdo2-lipidA → CMP + H+ + kdo-phospho-heptosyl-phospho-heptosyl-heptosyl-kdo2-lipidA  (cytosol)

13. rhamnosyltransferase I (LPS core biosynthesis) (RHAT1), EC 2.4.1.-
   dTDP-L-rhamnose + kdo-phospho-heptosyl-phospho-heptosyl-heptosyl-kdo2-lipidA → dTDP + H+ + inner core oligosaccharide lipid A (E coli)  (cytosol)

14. glucosyltransferase I (LPS core synthesis) (GLCTR1), EC 2.4.1.-
   inner core oligosaccharide lipid A (E coli) + UDPglucose → glucosyl-inner core oligosaccharide lipid A + H+ + UDP  (cytosol)

15. galactosyltransferase I (LPS core synthesis) (GALT1), EC 2.4.1.-
   glucosyl-inner core oligosaccharide lipid A + UDPglucose → galactosyl-glucosyl-inner core oligosaccharide lipid A + H+ + UDP  (cytosol)

16. glucosyltransferase II (LPS core synthesis) (GLCTR2), EC 2.4.1.-
   galactosyl-glucosyl-inner core oligosaccharide lipid A + UDPglucose → glucosyl-galactosyl-glucosyl-inner core oligosaccharide lipid A + H+ + UDP  (cytosol)

17. glucosyltransferase III (LPS core synthesis) (GLCTR3), EC 2.4.1.-
   glucosyl-galactosyl-glucosyl-inner core oligosaccharide lipid A + UDPglucose → glucosyl-glucosyl-galactosyl-glucosyl-inner core oligosaccharide lipid A + H+ + UDP  (cytosol)

18. heptosyltransferase IV (LPS core synthesis) (HEPT4), EC 2.4.1.56
   ADP-L-glycero-D-manno-heptose + glucosyl-glucosyl-galactosyl-glucosyl-inner core oligosaccharide lipid A → ADP + core oligosaccharide lipid A + H+  (cytosol)

19. 3-deoxy-D-manno-octulosonic acid transferase (MOAT), EC 2.4.99.12
   CMP-3-deoxy-D-manno-octulosonate + 2,3,23-Tetrakis(beta-hydroxymyristoyl)-D-glucosaminyl-1,6-beta-D-glucosamine 1,4-bisphosphate → CMP + H+ + KDO-lipid IV(A)  (cytosol)
   Genes: 702443.3.peg.3524 and 702443.3.peg.3525

20. sedoheptulose 7-phosphate isomerase (reversible) (S7PIr), EC 5.3.1.-
   Sedoheptulose 7-phosphate ⇌ D-Glycero-D-manno-heptose 7-phosphate  (cytosol)
   Genes: 702443.3.peg.1573 or 702443.3.peg.2446 or 702443.3.peg.2946

21. D-glycero-D-manno-heptose 7-phosphate kinase (GMHEPK), EC 2.7.1.167, 2.7.7.70
   ATP + D-Glycero-D-manno-heptose 7-phosphate → ADP + D-Glycero-D-manno-heptose 1,7-bisphosphate + H+  (cytosol)

22. D-glycero-D-manno-heptose 1,7-bisphosphate phosphatase (GMHEPPA), EC 3.1.3.82, 3.1.3.83
   D-Glycero-D-manno-heptose 1,7-bisphosphate + H2O → D-Glycero-D-manno-heptose 1-phosphate + phosphate  (cytosol)

23. D-glycero-D-manno-hepose 1-phosphate adenyltransferase (GMHEPAT), EC 2.7.1.167, 2.7.7.70
   ATP + D-Glycero-D-manno-heptose 1-phosphate + H+ → ADP-D-glycero-D-manno-heptose + Diphosphate  (cytosol)

24. ADP-D-glycero-D-manno-heptose epimerase (AGMHE), EC 5.1.3.20
   ADP-D-glycero-D-manno-heptose → ADP-L-glycero-D-manno-heptose  (cytosol)

25. dTDP-4-dehydrorhamnose reductase, reversible (TDPDRRr), EC 1.1.1.133
   dTDP-4-dehydro-6-deoxy-L-mannose(2-) + H+ + NADPH ⇌ dTDP-L-rhamnose + NADP+  (cytosol)
   Genes: 702443.3.peg.1233 or 702443.3.peg.2860

26. UDP-3-O-acetylglucosamine deacetylase (UHGADA), EC 3.5.1.108
   H2O + UDP-3-O-(3-hydroxytetradecanoyl)-N-acetylglucosamine → Acetate + UDP-3-O-(3-hydroxytetradecanoyl)-D-glucosamine  (cytosol)

27. UDP-3-O-(3-hydroxymyristoyl)glucosamine acyltransferase (U23GAAT), EC 2.3.1.191
   (R)-3-Hydroxytetradecanoyl-[acyl-carrier protein] + UDP-3-O-(3-hydroxytetradecanoyl)-D-glucosamine → acyl carrier protein + H+ + UDP-2,3-bis(3-hydroxytetradecanoyl)glucosamine  (cytosol)
   Genes: 702443.3.peg.877

28. Lipid A disaccaride synthase (LPADSS), EC 2.4.1.182
   2,3-Bis(3-hydroxytetradecanoyl)-beta-D-glucosaminyl 1-phosphate + UDP-2,3-bis(3-hydroxytetradecanoyl)glucosamine → H+ + Lipid A Disaccharide + UDP  (cytosol)
   Genes: 702443.3.peg.3632

29. Tetraacyldisaccharide 4kinase (TDSK), EC 2.7.1.130
   ATP + Lipid A Disaccharide → ADP + H+ + 2,3,23-Tetrakis(beta-hydroxymyristoyl)-D-glucosaminyl-1,6-beta-D-glucosamine 1,4-bisphosphate  (cytosol)
   Genes: 702443.3.peg.3210

30. UDP-sugar hydrolase (USHD), EC 3.6.1.45
   H2O + UDP-2,3-bis(3-hydroxytetradecanoyl)glucosamine → 2 H+ + 2,3-Bis(3-hydroxytetradecanoyl)-beta-D-glucosaminyl 1-phosphate + UMP  (cytosol)
   Genes: 702443.3.peg.3120